# ABC transporters - Thermoanaerobacterium thermosaccharolyticum M0795
KEGG pathway tto02010
Organism: Thermoanaerobacterium thermosaccharolyticum M0795 (Prokaryotes > Bacteria > Clostridia > Thermoanaerobacterium)
Genes are placed on KEGG's reference pathway by orthology. The organism may not use every step.
Class: Environmental Information Processing > Membrane transport

The ATP-binding cassette (ABC) transporters form one of the largest known protein families, and are widespread in bacteria, archaea, and eukaryotes. They couple ATP hydrolysis to active transport of a wide variety of substrates such as ions, sugars, lipids, sterols, peptides, proteins, and drugs. The structure of a prokaryotic ABC transporter usually consists of three components; typically two integral membrane proteins each having six transmembrane segments, two peripheral proteins that bind and hydrolyze ATP, and a periplasmic (or lipoprotein) substrate-binding protein. Many of the genes for the three components form operons as in fact observed in many bacterial and archaeal genomes. On the other hand, in a typical eukaryotic ABC transporter, the membrane spanning protein and the ATP-binding protein are fused, forming a multi-domain protein with the membrane-spanning domain (MSD) and the nucleotide-binding domain (NBD).

[Interactions and regulation (reference wiring, genes placed by orthology)]
- Key: -> activation, -| inhibition, => induced expression, =| repressed expression, --- binding, -+- dissociation, ..> indirect effect, -/- lost interaction, ... state change.
- Orthophosphate is linked to the complex of Thethe_01759 [pstB] + Thethe_01760 [pstA] + Thethe_01761 [pstC] + Thethe_01762 [pstS] (relation type not given)
- Alkanesulfonate is linked to the complex of Thethe_01568 [ssuB]/Thethe_01558 [ssuB] + Thethe_01569 [ssuC]/Thethe_01557 [ssuC] + Thethe_01570 [ssuA]/Thethe_01559 [ssuA] (relation type not given)
- Molybdate is linked to the complex of Thethe_01858 [modB] + Thethe_01857 [modA] (relation type not given)
- L-Arginine/L-Lysine/L-Histidine is linked to the complex of Thethe_02252 [artP] + Thethe_02251 [artQ] + Thethe_02250 [artR] (relation type not given)
- Maltose/Maltodextrin is linked to Thethe_00610 [msmX] (relation type not given)
- Betaine/Choline/L-Proline is linked to the complex of Thethe_02652 [opuA] + Thethe_02653 [opuBD] + Thethe_02654 [opuC] (relation type not given)
- Galactose oligosaccharide/Cyclomaltodextrin/Maltodextrin is linked to the complex of Thethe_00610 [msmX] + Thethe_00737 [ganQ] + Thethe_00736 [ganP] + Thethe_00735 [cycB] (relation type not given)
- L-Valine/L-Leucine/L-Isoleucine is linked to the complex of Thethe_02211 [livF] + Thethe_02210 [livG] + Thethe_02209 [livM] + Thethe_02208 [livH] + Thethe_02207 [livK]/Thethe_01844 [livK] (relation type not given)
- Melibiose/Raffinose/Isomaltotriose is linked to the complex of Thethe_00610 [msmX] + Thethe_00434 [msmG]/Thethe_00949 [msmG] + Thethe_00433 [msmF]/Thethe_00948 [msmF] + Thethe_00432 [msmE]/Thethe_00947 [msmE] (relation type not given)
- Mannitol/D-Sorbitol is linked to Thethe_00610 [msmX] (relation type not given)
- D-Methionine is linked to the complex of Thethe_02177 [metN]/Thethe_01574 [metN] + Thethe_02178 [metI]/Thethe_01573 [metI] + Thethe_02179 [metQ]/Thethe_01572 [metQ] (relation type not given)
- Sucrose/Maltose/alpha,alpha-Trehalose is linked to Thethe_00610 [msmX] (relation type not given)
- Pectate/D-Galacturonate is linked to the complex of Thethe_02449 [togN] + Thethe_02450 [togM] + Thethe_02451 [togB] (relation type not given)
- Aldotetraouronic acid is linked to the complex of Thethe_00936 [lplC] + Thethe_00935 [lplB] + Thethe_00937 [lplA] (relation type not given)
- Oligopeptide is linked to the complex of Thethe_02159 [oppF] + Thethe_02160 [oppD] + Thethe_02161 [oppC] + Thethe_02162 [oppB] + Thethe_02413 [oppA]/Thethe_02164 [oppA]/Thethe_02163 [oppA] (relation type not given)
- Cellobiose is linked to Thethe_00610 [msmX] (relation type not given)
- Chitobiose is linked to the complex of Thethe_01903 [chiG] + Thethe_01904 [chiF] + Thethe_01905 [chiE] (relation type not given)
- alpha-1,5-L-Arabinobiose/alpha-1,5-L-Arabinotriose/alpha-1,5-L-Arabinotetraose is linked to the complex of Thethe_00610 [msmX] + Thethe_00656 [araQ] + Thethe_00655 [araP] + Thethe_00654 [araN] (relation type not given)
- Chitobiose is linked to Thethe_00610 [msmX] (relation type not given)
- D-Glucose/D-Mannose is linked to Thethe_00610 [msmX] (relation type not given)
- Adenosine/Inosine/Uridine is linked to the complex of Thethe_02321 [bmpA] + Thethe_02318 [nupC] + Thethe_02320 [nupA] + Thethe_02319 [nupB] (relation type not given)
- Zinc cation is linked to the complex of Thethe_02387 [znuC] + Thethe_02388 [znuB] + Thethe_02386 [znuA] (relation type not given)
- D-Xylose is linked to the complex of Thethe_02426 [xylG] + Thethe_02425 [xylH] + Thethe_02427 [xylF]/Thethe_02428 [xylF] (relation type not given)
- AI-2/D-Ribose/D-Xylose is linked to the complex of Thethe_00911 [rbsA] + Thethe_00910 [rbsC]/Thethe_00912 [rbsC] + Thethe_00909 [rbsB] (relation type not given)
- Cobalt ion is linked to the complex of Thethe_02516 [cbiQ] + Thethe_02514 [cbiM] + Thethe_02517 [cbiO] + Thethe_02515 [cbiN] (relation type not given)
- Nickel is linked to the complex of Thethe_02516 [cbiQ] + Thethe_02514 [cbiM] + Thethe_02517 [cbiO] (relation type not given)
- Biotin is linked to Thethe_00994 [bioY] (relation type not given)
- Biotin is linked to the complex of Thethe_00416 [ecfT] + Thethe_00414 [ecfA1] + Thethe_00994 [bioY] + Thethe_00415 [ecfA2] (relation type not given)

[Genes]
- Thethe_01570: ABC-type nitrate/sulfonate/bicarbonate transport system, periplasmic component [K15553]
- Thethe_01559: ABC transporter, substrate-binding protein, aliphatic sulfonates family [K15553]
- Thethe_01569: ABC-type nitrate/sulfonate/bicarbonate transport system, permease component [K15554]
- Thethe_01557: ABC-type nitrate/sulfonate/bicarbonate transport system, permease component [K15554]
- Thethe_01568: ABC-type nitrate/sulfonate/bicarbonate transport system, ATPase component [K15555; EC 7.6.2.14]
- Thethe_01558: ABC-type nitrate/sulfonate/bicarbonate transport system, ATPase component [K15555; EC 7.6.2.14]
- Thethe_01857: molybdenum ABC transporter, periplasmic molybdate-binding protein [K02020]
- Thethe_01858: molybdate ABC transporter, permease protein [K02018]
- Thethe_02654: periplasmic glycine betaine/choline-binding (lipo)protein of an ABC-type transport system (osmoprotectant binding protein) [K05845]
- Thethe_02653: ABC-type proline/glycine betaine transport system, permease component [K05846]
- Thethe_02652: glycine betaine/L-proline transport ATP binding subunit [K05847; EC 7.6.2.9]
- Thethe_00610: carbohydrate ABC transporter ATP-binding protein, CUT1 family [K10112; EC 7.5.2.-]
- Thethe_00735: carbohydrate ABC transporter substrate-binding protein, CUT1 family [K15770]
- Thethe_00736: carbohydrate ABC transporter membrane protein 1, CUT1 family [K15771]
- Thethe_00737: carbohydrate ABC transporter membrane protein 2, CUT1 family [K15772]
- Thethe_00432: carbohydrate ABC transporter substrate-binding protein, CUT1 family [K10117]
- Thethe_00947: ABC-type sugar transport system, periplasmic component [K10117]
- Thethe_00433: carbohydrate ABC transporter membrane protein 1, CUT1 family [K10118]
- Thethe_00948: permease component of ABC-type sugar transporter [K10118]
- Thethe_00434: carbohydrate ABC transporter membrane protein 2, CUT1 family [K10119]
- Thethe_00949: ABC-type sugar transport system, permease component [K10119]
- Thethe_02451: ABC-type sugar transport system, periplasmic component [K10192]
- Thethe_02450: carbohydrate ABC transporter membrane protein 1, CUT1 family [K10193]
- Thethe_02449: ABC-type sugar transport system, permease component [K10194]
- Thethe_00937: carbohydrate ABC transporter substrate-binding protein, CUT1 family [K17318]
- Thethe_00935: ABC-type polysaccharide transport system, permease component [K17319]
- Thethe_00936: ABC-type sugar transport system, permease component [K17320]
- Thethe_01905: carbohydrate ABC transporter substrate-binding protein, CUT1 family [K17244]
- Thethe_01904: carbohydrate ABC transporter membrane protein 1, CUT1 family [K17245]
- Thethe_01903: carbohydrate ABC transporter membrane protein 2, CUT1 family [K17246]
- Thethe_00654: ABC-type sugar transport system, periplasmic component [K17234]
- Thethe_00655: permease component of ABC-type sugar transporter [K17235]
- Thethe_00656: ABC-type sugar transport system, permease component [K17236]
- Thethe_02321: putative ABC-type transport system, periplasmic component/surface lipoprotein [K07335]
- Thethe_02319: ABC-type uncharacterized transport system, permease component [K23535]
- Thethe_02318: putative ABC-type transport system, permease component [K23536]
- Thethe_02320: ATPase component of uncharacterized ABC-type transporter [K23537]
- Thethe_00909: monosaccharide ABC transporter substrate-binding protein, CUT2 family [K10439]
- Thethe_00910: permease component of ribose/xylose/arabinose/galactoside ABC-type transporters [K10440]
- Thethe_00912: permease component of ribose/xylose/arabinose/galactoside ABC-type transporters [K10440]
- Thethe_00911: ABC-type sugar transport system, ATPase component [K10441; EC 7.5.2.7]
- Thethe_02427: ABC-type xylose transport system, periplasmic component [K10543]
- Thethe_02428: ABC-type xylose transport system, periplasmic component [K10543]
- Thethe_02425: ABC-type xylose transport system, permease component [K10544]
- Thethe_02426: ABC-type sugar transport system, ATPase component [K10545; EC 7.5.2.10]
- Thethe_01762: phosphate ABC transporter substrate-binding protein, PhoT family [K02040]
- Thethe_01761: phosphate ABC transporter membrane protein 1, PhoT family [K02037]
- Thethe_01760: phosphate ABC transporter membrane protein 2, PhoT family [K02038]
- Thethe_01759: phosphate ABC transporter ATP-binding protein, PhoT family [K02036; EC 7.3.2.1]
- Thethe_02252: amino acid ABC transporter substrate-binding protein, PAAT family [K23059]
- Thethe_02251: amino acid ABC transporter membrane protein, PAAT family [K17077]
- Thethe_02250: amino acid ABC transporter ATP-binding protein, PAAT family [K23060; EC 7.4.2.1]
- Thethe_02207: ABC-type branched-chain amino acid transport system, periplasmic component [K01999]
- Thethe_01844: amino acid/amide ABC transporter substrate-binding protein, HAAT family [K01999]
- Thethe_02208: amino acid/amide ABC transporter membrane protein 1, HAAT family [K01997]
- Thethe_02209: amino acid/amide ABC transporter membrane protein 2, HAAT family [K01998]
- Thethe_02210: amino acid/amide ABC transporter ATP-binding protein 1, HAAT family [K01995]
- Thethe_02211: amino acid/amide ABC transporter ATP-binding protein 2, HAAT family [K01996]
- Thethe_02179: lipoprotein, YaeC family [K02073]
- Thethe_01572: ABC-type metal ion transport system, periplasmic component/surface antigen [K02073]
- Thethe_02178: ABC-type metal ion transport system, permease component [K02072]
- Thethe_01573: ABC-type metal ion transport system, permease component [K02072]
- Thethe_02177: ABC-type metal ion transport system, ATPase component [K02071]
- Thethe_01574: ABC-type metal ion transport system, ATPase component [K02071]
- Thethe_02413: ABC-type oligopeptide transport system, periplasmic component [K15580]
- Thethe_02164: ABC-type oligopeptide transport system, periplasmic component [K15580]
- Thethe_02163: ABC-type oligopeptide transport system, periplasmic component [K15580]
- Thethe_02162: ABC-type dipeptide/oligopeptide/nickel transport system, permease component [K15581]
- Thethe_02161: ABC-type dipeptide/oligopeptide/nickel transport system, permease component [K15582]
- Thethe_02160: oligopeptide/dipeptide ABC transporter, ATP-binding protein [K15583]
- Thethe_02159: oligopeptide/dipeptide ABC transporter, ATP-binding protein [K10823]
- Thethe_02386: ABC-type metal ion transport system, periplasmic component/surface adhesin [K09815]
- Thethe_02388: ABC-type Mn2+/Zn2+ transport system, permease component [K09816]
- Thethe_02387: ATPase component of Mn/Zn ABC-type transporter [K09817; EC 7.2.2.20]
- Thethe_02515: hypothetical protein [K02009]
- Thethe_02514: ABC-type Co2+ transport system, permease component [K02007]
- Thethe_02516: cobalt ABC transporter, permease protein CbiQ [K02008]
- Thethe_02517: ABC-type cobalt transport system, ATPase component [K02006]
- Thethe_00994: hypothetical protein [K03523]
- Thethe_00416: ABC-type cobalt transport system, permease component CbiQ [K16785]
- Thethe_00414: ABC-type cobalt transport system, ATPase component [K16786; EC 7.-.-.-]
- Thethe_00415: ABC-type cobalt transport system, ATPase component [K16787; EC 7.-.-.-]
- Thethe_01873: lantibiotic protection ABC transporter permease subunit, MutE/EpiE family [K20491]
- Thethe_01872: lantibiotic protection ABC transporter permease subunit, MutG family [K20492]
- Thethe_01874: gallidermin-class lantibiotic protection ABC transporter, ATP-binding subunit [K20490]
- Thethe_00618: cell division protein [K09811]
- Thethe_00617: cell division ATP-binding protein FtsE [K09812]
- Thethe_02602: ABC-type multidrug transport system, ATPase and permease component [K18889]
- Thethe_02557: ABC-type multidrug transport system, ATPase and permease component [K18889]
- Thethe_02601: ABC-type multidrug transport system, ATPase and permease component [K18890]
- Thethe_02558: ABC-type multidrug transport system, ATPase and permease component [K18890]
- Thethe_02647: ABC-type multidrug transport system, ATPase and permease component [K18887]
- Thethe_02646: ABC-type multidrug transport system, ATPase and permease component [K18888]
